One subsystem of Lactobacillus reuteri strain 484_32 (Tjmoutinho/Lactobacillus), a genome-scale metabolic model of Limosilactobacillus reuteri: 4 reactions and 5 genes.
The model file names no subsystems; reactions are grouped by the subsystem or pathway that their identifiers have in BiGG, VMH, KEGG or MetaCyc, so a group may be only a fragment of its pathway.

- Palmitoyl-CoA + Retinol ⇌ CoA + Retinol palmitate in the cytosol. Palmitoyl-CoA:retinol O-acyltransferase (EC 2.3.1.76), encoded by 1598_._176_._peg_._2654.
- Retinol + Acyl-CoA ⇌ CoA + H+ + Retinyl ester in the cytosol. Acyl-CoA:retinol O-acyltransferase (EC 2.3.1.76), encoded by 1598_._176_._peg_._2654.
- NAD + Retinol ⇌ NADH + H+ + Retinal in the cytosol. Retinol:NAD+ oxidoreductase (EC 1.1.1.1, 1.1.1.105), encoded by 1598_._176_._peg_._137 or 1598_._176_._peg_._2384 or 1598_._176_._peg_._2428 or 1598_._176_._peg_._384.
- Palmitoyl-CoA + 11-cis-Retinol ⇌ CoA + 11-cis-Retinyl palmitate in the cytosol. Palmitoyl-CoA:retinol O-acyltransferase (EC 2.3.1.76), encoded by 1598_._176_._peg_._2654.

Genes: 1598_._176_._peg_._2654, 1598_._176_._peg_._137, 1598_._176_._peg_._2384, 1598_._176_._peg_._2428, 1598_._176_._peg_._384

Subsystem: Retinol metabolism